# Metabolic pathways - Spinacia oleracea (spinach) (part 3 of 13)
KEGG pathway soe01100
Organism: Spinacia oleracea (spinach) (Eukaryotes > Plants > Eudicots > Goosefoot family)
The steps and any description are KEGG's general ones. This genome's genes are matched to them by orthology.
Only part of this genome's gene assignments is listed here.

[De novo purine biosynthesis, PRPP + glutamine => IMP (module M00048, complete in this genome)]
Step 4: 5'-Phosphoribosyl-N-formylglycinamide <=> 2-(Formamido)-N1-(5'-phosphoribosyl)acetamidine. ATP + 5'-Phosphoribosyl-N-formylglycinamide + L-Glutamine + H2O <=> ADP + Orthophosphate + 2-(Formamido)-N1-(5'-phosphoribosyl)acetamidine + L-Glutamate (R04463, EC 6.3.5.3). Catalysed by phosphoribosylformylglycinamidine synthase: 110787449, 110806119.
Step 5: 2-(Formamido)-N1-(5'-phosphoribosyl)acetamidine <=> Aminoimidazole ribotide. ATP + 2-(Formamido)-N1-(5'-phosphoribosyl)acetamidine <=> ADP + Orthophosphate + Aminoimidazole ribotide (R04208, EC 6.3.3.1). Catalysed by phosphoribosylformylglycinamidine cyclo-ligase: 110799187.
Step 6: Aminoimidazole ribotide <=> 5-Carboxyamino-1-(5-phospho-D-ribosyl)imidazole. Reaction R07404.
Step 7: 5-Carboxyamino-1-(5-phospho-D-ribosyl)imidazole <=> 1-(5-Phospho-D-ribosyl)-5-amino-4-imidazolecarboxylate. Reaction R07405.
* Alternative to steps 6-7: Aminoimidazole ribotide <=> 1-(5-Phospho-D-ribosyl)-5-amino-4-imidazolecarboxylate. 1-(5-Phospho-D-ribosyl)-5-amino-4-imidazolecarboxylate <=> Aminoimidazole ribotide + CO2 (R04209, EC 4.1.1.21). Catalysed by phosphoribosylaminoimidazole carboxylase: 110803454.
Step 8: 1-(5-Phospho-D-ribosyl)-5-amino-4-imidazolecarboxylate <=> 1-(5'-Phosphoribosyl)-5-amino-4-(N-succinocarboxamide)-imidazole. ATP + 1-(5-Phospho-D-ribosyl)-5-amino-4-imidazolecarboxylate + L-Aspartate <=> ADP + Orthophosphate + 1-(5'-Phosphoribosyl)-5-amino-4-(N-succinocarboxamide)-imidazole (R04591, EC 6.3.2.6). Catalysed by phosphoribosylaminoimidazole-succinocarboxamide synthase: 110798733.
Step 9: 1-(5'-Phosphoribosyl)-5-amino-4-(N-succinocarboxamide)-imidazole <=> 1-(5'-Phosphoribosyl)-5-amino-4-imidazolecarboxamide. 1-(5'-Phosphoribosyl)-5-amino-4-(N-succinocarboxamide)-imidazole <=> Fumarate + 1-(5'-Phosphoribosyl)-5-amino-4-imidazolecarboxamide (R04559, EC 4.3.2.2). Catalysed by adenylosuccinate lyase: 110803287.
Step 10: 1-(5'-Phosphoribosyl)-5-amino-4-imidazolecarboxamide <=> 1-(5'-Phosphoribosyl)-5-formamido-4-imidazolecarboxamide. 10-Formyltetrahydrofolate + 1-(5'-Phosphoribosyl)-5-amino-4-imidazolecarboxamide <=> Tetrahydrofolate + 1-(5'-Phosphoribosyl)-5-formamido-4-imidazolecarboxamide (R04560, EC 2.1.2.3). Catalysed by phosphoribosylaminoimidazolecarboxamide formyltransferase / IMP cyclohydrolase: 110784952, 110802812.
Step 11: 1-(5'-Phosphoribosyl)-5-formamido-4-imidazolecarboxamide <=> IMP. IMP + H2O <=> 1-(5'-Phosphoribosyl)-5-formamido-4-imidazolecarboxamide (R01127, EC 3.5.4.10). Catalysed by phosphoribosylaminoimidazolecarboxamide formyltransferase / IMP cyclohydrolase: 110784952, 110802812.

[Methionine salvage pathway (module M00034, complete in this genome)]
Step 1: L-Methionine <=> S-Adenosyl-L-methionine. Orthophosphate + Diphosphate + S-Adenosyl-L-methionine <=> ATP + L-Methionine + H2O (R00177, EC 2.5.1.6). Catalysed by S-adenosylmethionine synthetase: 110776268, 110797259.
Step 2: S-Adenosyl-L-methionine <=> S-Adenosylmethioninamine. S-Adenosyl-L-methionine + H+ <=> S-Adenosylmethioninamine + CO2 (R00178, EC 4.1.1.50). Catalysed by S-adenosylmethionine decarboxylase: 110792110, 110794140, 110795299.
Step 3: S-Adenosylmethioninamine <=> 5'-Methylthioadenosine. S-Adenosylmethioninamine + Putrescine <=> 5'-Methylthioadenosine + Spermidine (R01920, EC 2.5.1.16). Catalysed by spermidine synthase: 110780273, 110782929, 110795889, 130469301.
Step 4: 5'-Methylthioadenosine <=> 5-Methylthio-D-ribose. 5'-Methylthioadenosine + H2O <=> Adenine + 5-Methylthio-D-ribose (R01401, EC 3.2.2.16). Catalysed by 5'-methylthioadenosine nucleosidase: 110786505.
Step 5: 5-Methylthio-D-ribose <=> S-Methyl-5-thio-D-ribose 1-phosphate. ATP + 5-Methylthio-D-ribose <=> ADP + S-Methyl-5-thio-D-ribose 1-phosphate (R04143, EC 2.7.1.100). Catalysed by 5-methylthioribose kinase: 110785546.
Step 6: S-Methyl-5-thio-D-ribose 1-phosphate <=> S-Methyl-5-thio-D-ribulose 1-phosphate (R04420, EC 5.3.1.23). Catalysed by methylthioribose-1-phosphate isomerase: 110793020.
Step 7: S-Methyl-5-thio-D-ribulose 1-phosphate <=> 2,3-Diketo-5-methylthiopentyl-1-phosphate. S-Methyl-5-thio-D-ribulose 1-phosphate <=> 2,3-Diketo-5-methylthiopentyl-1-phosphate + H2O (R07392, EC 4.2.1.109). Catalysed by methylthioribulose 1-phosphate dehydratase / enolase-phosphatase E1: 110783623.
Step 8: 2,3-Diketo-5-methylthiopentyl-1-phosphate <=> 2-Hydroxy-3-keto-5-methylthiopentenyl-1-phosphate. Reaction R07393.
Step 9: 2-Hydroxy-3-keto-5-methylthiopentenyl-1-phosphate <=> 1,2-Dihydroxy-5-(methylthio)pent-1-en-3-one. Reaction R07394.
* Alternative to steps 8-9: 2,3-Diketo-5-methylthiopentyl-1-phosphate <=> 1,2-Dihydroxy-5-(methylthio)pent-1-en-3-one. 2,3-Diketo-5-methylthiopentyl-1-phosphate + H2O <=> 1,2-Dihydroxy-5-(methylthio)pent-1-en-3-one + Orthophosphate (R07395, EC 3.1.3.77). Catalysed by methylthioribulose 1-phosphate dehydratase / enolase-phosphatase E1: 110783623.
Step 10: 1,2-Dihydroxy-5-(methylthio)pent-1-en-3-one <=> 4-Methylthio-2-oxobutanoic acid. 1,2-Dihydroxy-5-(methylthio)pent-1-en-3-one + Oxygen <=> 4-Methylthio-2-oxobutanoic acid + Formate (R07364, EC 1.13.11.54). Catalysed by 1,2-dihydroxy-3-keto-5-methylthiopentene dioxygenase: 110800602, 110803683, 110803694.
Step 11: 4-Methylthio-2-oxobutanoic acid => L-Methionine. 4-Methylthio-2-oxobutanoic acid + L-Glutamate <=> L-Methionine + 2-Oxoglutarate (R07396, EC 2.6.1.5). Catalysed by tyrosine aminotransferase: 110779131, 110782785, 110782786, 110791586. Alternatively: L-Glutamine + 4-Methylthio-2-oxobutanoic acid <=> 2-Oxoglutaramate + L-Methionine (R12507, EC 2.6.1.117). Catalysed by L-glutamine---4-(methylsulfanyl)-2-oxobutanoate aminotransferase: 110795038.

[Heme biosynthesis, plants and bacteria, glutamate => heme (module M00121, complete in this genome)]
Step 1: L-Glutamate <=> L-Glutamyl-tRNA(Glu). tRNA(Glu) + L-Glutamate + ATP <=> L-Glutamyl-tRNA(Glu) + Diphosphate + AMP (R05578, EC 6.1.1.17). Catalysed by glutamyl-tRNA synthetase: 110782558, 110786632.
Step 2: L-Glutamyl-tRNA(Glu) <=> (S)-4-Amino-5-oxopentanoate. L-Glutamyl-tRNA(Glu) + NADPH + H+ <=> (S)-4-Amino-5-oxopentanoate + tRNA(Glu) + NADP+ (R04109, EC 1.2.1.70). Catalysed by glutamyl-tRNA reductase: 110802086.
Step 3: (S)-4-Amino-5-oxopentanoate <=> 5-Aminolevulinate. 5-Aminolevulinate <=> (S)-4-Amino-5-oxopentanoate (R02272, EC 5.4.3.8). Catalysed by glutamate-1-semialdehyde 2,1-aminomutase: 110786039.
Step 4: 5-Aminolevulinate <=> Porphobilinogen. 2 5-Aminolevulinate <=> Porphobilinogen + 2 H2O (R00036, EC 4.2.1.24). Catalysed by porphobilinogen synthase: 110796930.
Step 5: Porphobilinogen <=> Hydroxymethylbilane. 4 Porphobilinogen + H2O <=> Hydroxymethylbilane + 4 Ammonia (R00084, EC 2.5.1.61). Catalysed by hydroxymethylbilane synthase: 110777781.
Step 6: Hydroxymethylbilane <=> Uroporphyrinogen III. Hydroxymethylbilane <=> Uroporphyrinogen III + H2O (R03165, EC 4.2.1.75). Catalysed by uroporphyrinogen-III synthase: 110795538.
Step 7: Uroporphyrinogen III <=> Coproporphyrinogen III. Uroporphyrinogen III <=> Coproporphyrinogen III + 4 CO2 (R03197, EC 4.1.1.37). Catalysed by uroporphyrinogen decarboxylase: 110774833, 110786791.
Step 8: Coproporphyrinogen III <=> Protoporphyrinogen IX. Coproporphyrinogen III + Oxygen <=> Protoporphyrinogen IX + 2 CO2 + 2 H2O (R03220, EC 1.3.3.3). Catalysed by coproporphyrinogen III oxidase: 110782475.
Step 9: Protoporphyrinogen IX <=> Protoporphyrin. Protoporphyrinogen IX + 3 Oxygen <=> Protoporphyrin + 3 Hydrogen peroxide (R03222, EC 1.3.3.4). Catalysed by protoporphyrinogen/coproporphyrinogen III oxidase: 110794298, 110800895.
Step 10: Protoporphyrin <=> Heme. Protoporphyrin + Fe2+ <=> Heme + 2 H+ (R00310, EC 4.98.1.1). Catalysed by protoporphyrin/coproporphyrin ferrochelatase: 110778479, 110789248.

[Phylloquinone biosynthesis, chorismate (+ phytyl-PP) => phylloquinol (module M00932, complete in this genome)]
Step 1: Chorismate <=> Isochorismate (R01717, EC 5.4.4.2). Catalysed by menaquinone-specific isochorismate synthase: 110790095; isochorismate synthase / 2-succinyl-5-enolpyruvyl-6-hydroxy-3-cyclohexene-1-carboxylate synthase / 2-succinyl-6-hydroxy-2,4-cyclohexadiene-1-carboxylate synthase / o-succinylbenzoate synthase: 110791623.
Step 2: Isochorismate <=> 2-Succinyl-5-enolpyruvyl-6-hydroxy-3-cyclohexene-1-carboxylate. Isochorismate + 2-Oxoglutarate <=> 2-Succinyl-5-enolpyruvyl-6-hydroxy-3-cyclohexene-1-carboxylate + CO2 (R08165, EC 2.2.1.9). Catalysed by isochorismate synthase / 2-succinyl-5-enolpyruvyl-6-hydroxy-3-cyclohexene-1-carboxylate synthase / 2-succinyl-6-hydroxy-2,4-cyclohexadiene-1-carboxylate synthase / o-succinylbenzoate synthase: 110791623.
Step 3: 2-Succinyl-5-enolpyruvyl-6-hydroxy-3-cyclohexene-1-carboxylate <=> (1R,6R)-6-Hydroxy-2-succinylcyclohexa-2,4-diene-1-carboxylate. 2-Succinyl-5-enolpyruvyl-6-hydroxy-3-cyclohexene-1-carboxylate <=> (1R,6R)-6-Hydroxy-2-succinylcyclohexa-2,4-diene-1-carboxylate + Pyruvate (R08166, EC 4.2.99.20). Catalysed by isochorismate synthase / 2-succinyl-5-enolpyruvyl-6-hydroxy-3-cyclohexene-1-carboxylate synthase / 2-succinyl-6-hydroxy-2,4-cyclohexadiene-1-carboxylate synthase / o-succinylbenzoate synthase: 110791623.
Step 4: (1R,6R)-6-Hydroxy-2-succinylcyclohexa-2,4-diene-1-carboxylate <=> 2-Succinylbenzoate. 2-Succinylbenzoate + H2O <=> (1R,6R)-6-Hydroxy-2-succinylcyclohexa-2,4-diene-1-carboxylate (R04031, EC 4.2.1.113). Catalysed by isochorismate synthase / 2-succinyl-5-enolpyruvyl-6-hydroxy-3-cyclohexene-1-carboxylate synthase / 2-succinyl-6-hydroxy-2,4-cyclohexadiene-1-carboxylate synthase / o-succinylbenzoate synthase: 110791623.
Step 5: 2-Succinylbenzoate <=> 2-Succinylbenzoyl-CoA. ATP + 2-Succinylbenzoate + CoA <=> AMP + Diphosphate + 2-Succinylbenzoyl-CoA (R04030, EC 6.2.1.26). Catalysed by o-succinylbenzoate---CoA ligase: 110803701.
Step 6: 2-Succinylbenzoyl-CoA <=> 1,4-Dihydroxy-2-naphthoyl-CoA. 2-Succinylbenzoyl-CoA <=> 1,4-Dihydroxy-2-naphthoyl-CoA + H2O (R07263, EC 4.1.3.36). Catalysed by naphthoate synthase: 110794098.
Step 7: 1,4-Dihydroxy-2-naphthoyl-CoA <=> 1,4-Dihydroxy-2-naphthoate. 1,4-Dihydroxy-2-naphthoyl-CoA + H2O <=> 1,4-Dihydroxy-2-naphthoate + CoA (R07262, EC 3.1.2.28). Catalysed by 1,4-dihydroxy-2-naphthoyl-CoA hydrolase: 110792882, 110792885.
Step 8: 1,4-Dihydroxy-2-naphthoate <=> 2-Carboxy-1,4-naphthoquinone. Reaction R12254.
Step 9: 2-Carboxy-1,4-naphthoquinone + Phytyl diphosphate <=> 2-Phytyl-1,4-naphthoquinone. Phytyl diphosphate + 2-Carboxy-1,4-naphthoquinone <=> 2-Phytyl-1,4-naphthoquinone + Diphosphate + CO2 (R12255, EC 2.5.1.130). Catalysed by 2-carboxy-1,4-naphthoquinone phytyltransferase: 110802488.
Step 10: 2-Phytyl-1,4-naphthoquinone <=> Demethylphylloquinol. 2-Phytyl-1,4-naphthoquinone + NADPH + H+ <=> Demethylphylloquinol + NADP+ (R11061, EC 1.6.5.12). Catalysed by demethylphylloquinone reductase: 110800407.
Step 11: Demethylphylloquinol <=> Phylloquinol. Demethylphylloquinol + S-Adenosyl-L-methionine <=> Phylloquinol + S-Adenosyl-L-homocysteine (R04994, EC 2.1.1.329). Catalysed by demethylphylloquinol methyltransferase: 110785625.

[Riboflavin biosynthesis, plants and bacteria, GTP => riboflavin/FMN/FAD (module M00125, complete in this genome)]
Step 1: GTP <=> 2,5-Diamino-6-(5-phospho-D-ribosylamino)pyrimidin-4(3H)-one. GTP + 4 H2O <=> Formate + 2,5-Diamino-6-(5-phospho-D-ribosylamino)pyrimidin-4(3H)-one + 2 Orthophosphate (R00425, EC 3.5.4.25). Catalysed by 3,4-dihydroxy 2-butanone 4-phosphate synthase / GTP cyclohydrolase II: 110775390, 110793974, 110802506.
Step 2: 2,5-Diamino-6-(5-phospho-D-ribosylamino)pyrimidin-4(3H)-one <=> 5-Amino-6-(5'-phosphoribosylamino)uracil. 2,5-Diamino-6-(5-phospho-D-ribosylamino)pyrimidin-4(3H)-one + H2O <=> 5-Amino-6-(5'-phosphoribosylamino)uracil + Ammonia (R03459, EC 3.5.4.26). Catalysed by diaminohydroxyphosphoribosylaminopyrimidine deaminase / 5-amino-6-(5-phosphoribosylamino)uracil reductase: 110775358, 110789424, 110791425.
Step 3: 5-Amino-6-(5'-phosphoribosylamino)uracil <=> 5-Amino-6-(5'-phospho-D-ribitylamino)uracil. 5-Amino-6-(5'-phospho-D-ribitylamino)uracil + NADP+ <=> 5-Amino-6-(5'-phosphoribosylamino)uracil + NADPH + H+ (R03458, EC 1.1.1.193). Catalysed by diaminohydroxyphosphoribosylaminopyrimidine deaminase / 5-amino-6-(5-phosphoribosylamino)uracil reductase: 110775358, 110789424, 110791425.
Step 4: 5-Amino-6-(5'-phospho-D-ribitylamino)uracil <=> 5-Amino-6-(1-D-ribitylamino)uracil. 5-Amino-6-(5'-phospho-D-ribitylamino)uracil + H2O <=> 5-Amino-6-(1-D-ribitylamino)uracil + Orthophosphate (R07280, EC 3.1.3.104). Catalysed by FMN hydrolase / 5-amino-6-(5-phospho-D-ribitylamino)uracil phosphatase: 110793198; 5-amino-6-(5-phospho-D-ribitylamino)uracil phosphatase: 110778678.
Step 5: New starting compound: D-Ribulose 5-phosphate <=> L-3,4-Dihydroxybutan-2-one 4-phosphate. D-Ribulose 5-phosphate <=> L-3,4-Dihydroxybutan-2-one 4-phosphate + Formate (R07281, EC 4.1.99.12). Catalysed by 3,4-dihydroxy 2-butanone 4-phosphate synthase / GTP cyclohydrolase II: 110775390, 110793974, 110802506.
Step 6: 5-Amino-6-(1-D-ribitylamino)uracil + L-3,4-Dihydroxybutan-2-one 4-phosphate <=> 6,7-Dimethyl-8-(D-ribityl)lumazine. 5-Amino-6-(1-D-ribitylamino)uracil + L-3,4-Dihydroxybutan-2-one 4-phosphate <=> 6,7-Dimethyl-8-(D-ribityl)lumazine + 2 H2O + Orthophosphate (R04457, EC 2.5.1.78). Catalysed by 6,7-dimethyl-8-ribityllumazine synthase: 110794951.
Step 7: 6,7-Dimethyl-8-(D-ribityl)lumazine <=> Riboflavin. 2 6,7-Dimethyl-8-(D-ribityl)lumazine <=> Riboflavin + 5-Amino-6-(1-D-ribitylamino)uracil (R00066, EC 2.5.1.9). Catalysed by riboflavin synthase: 110799892.
Step 8: Riboflavin <=> FMN. ATP + Riboflavin <=> ADP + FMN (R00549, EC 2.7.1.26). Catalysed by riboflavin kinase / FMN hydrolase: 110782660, 110786462, 110803838.
Step 9: FMN <=> FAD. ATP + FMN <=> Diphosphate + FAD (R00161, EC 2.7.7.2). Catalysed by FAD synthetase: 110782153.

[Leucine degradation, leucine => acetoacetate + acetyl-CoA (module M00036, complete in this genome)]
Step 1: L-Leucine <=> 4-Methyl-2-oxopentanoate. L-Leucine + 2-Oxoglutarate <=> 4-Methyl-2-oxopentanoate + L-Glutamate (R01090, EC 2.6.1.42). Catalysed by branched-chain amino acid aminotransferase: 110776294, 110797813, 110799474, 110799475, 110805614.
Step 2: 4-Methyl-2-oxopentanoate + Enzyme N6-(lipoyl)lysine => [Dihydrolipoyllysine-residue (2-methylpropanoyl)transferase] S-(3-methylbutanoyl)dihydrolipoyllysine. 4-Methyl-2-oxopentanoate + Thiamin diphosphate <=> 3-Methyl-1-hydroxybutyl-ThPP + CO2 (R07601, EC 1.2.4.4). Catalysed by 2-oxoisovalerate dehydrogenase E1 component subunit alpha: 110782031, 110800751; 2-oxoisovalerate dehydrogenase E1 component subunit beta: 110790429. Then: 3-Methyl-1-hydroxybutyl-ThPP + Enzyme N6-(lipoyl)lysine <=> [Dihydrolipoyllysine-residue (2-methylpropanoyl)transferase] S-(3-methylbutanoyl)dihydrolipoyllysine + Thiamin diphosphate (R07602, EC 1.2.4.4). Catalysed by 2-oxoisovalerate dehydrogenase E1 component subunit alpha: 110782031, 110800751; 2-oxoisovalerate dehydrogenase E1 component subunit beta: 110790429.
Step 3: [Dihydrolipoyllysine-residue (2-methylpropanoyl)transferase] S-(3-methylbutanoyl)dihydrolipoyllysine <=> 3-Methylbutanoyl-CoA + Enzyme N6-(dihydrolipoyl)lysine. 3-Methylbutanoyl-CoA + Enzyme N6-(dihydrolipoyl)lysine <=> CoA + [Dihydrolipoyllysine-residue (2-methylpropanoyl)transferase] S-(3-methylbutanoyl)dihydrolipoyllysine (R04097, EC 2.3.1.168). Catalysed by 2-oxoisovalerate dehydrogenase E2 component (dihydrolipoyl transacylase): 110790034.
Step 4: Enzyme N6-(dihydrolipoyl)lysine <=> Enzyme N6-(lipoyl)lysine. Enzyme N6-(dihydrolipoyl)lysine + NAD+ <=> Enzyme N6-(lipoyl)lysine + NADH + H+ (R07618, EC 1.8.1.4). Catalysed by dihydrolipoyl dehydrogenase: 110774724, 110778144.
Step 5: From the product of step 3: 3-Methylbutanoyl-CoA <=> 3-Methylcrotonyl-CoA. 3-Methylbutanoyl-CoA + FAD <=> 3-Methylcrotonyl-CoA + FADH2 (R04095, EC 1.3.8.4, 1.3.8.7). Catalysed by acyl-CoA dehydrogenase: 110798270; isovaleryl-CoA dehydrogenase: 110779081.
Step 6: 3-Methylcrotonyl-CoA <=> 3-Methylglutaconyl-CoA. ATP + 3-Methylcrotonyl-CoA + HCO3- <=> ADP + Orthophosphate + 3-Methylglutaconyl-CoA (R04138, EC 6.4.1.4). Catalysed by 3-methylcrotonyl-CoA carboxylase alpha subunit: 110783317; 3-methylcrotonyl-CoA carboxylase beta subunit: 110794202.
Step 7: 3-Methylglutaconyl-CoA <=> (S)-3-Hydroxy-3-methylglutaryl-CoA. (S)-3-Hydroxy-3-methylglutaryl-CoA <=> 3-Methylglutaconyl-CoA + H2O (R02085, EC 4.2.1.18). Catalysed by methylglutaconyl-CoA hydratase: 110794609.
Step 8: (S)-3-Hydroxy-3-methylglutaryl-CoA <=> Acetoacetate. (S)-3-Hydroxy-3-methylglutaryl-CoA <=> Acetyl-CoA + Acetoacetate (R01360, EC 4.1.3.4). Catalysed by hydroxymethylglutaryl-CoA lyase: 110783338, 110801250.

[C5 isoprenoid biosynthesis, non-mevalonate pathway (module M00096, complete in this genome)]
Step 1: D-Glyceraldehyde 3-phosphate + Pyruvate <=> 1-Deoxy-D-xylulose 5-phosphate. Pyruvate + D-Glyceraldehyde 3-phosphate <=> 1-Deoxy-D-xylulose 5-phosphate + CO2 (R05636, EC 2.2.1.7). Catalysed by 1-deoxy-D-xylulose-5-phosphate synthase: 110796908, 110798177, 110805858.
Step 2: 1-Deoxy-D-xylulose 5-phosphate <=> 2-C-Methyl-D-erythritol 4-phosphate. 2-C-Methyl-D-erythritol 4-phosphate + NADP+ <=> 1-Deoxy-D-xylulose 5-phosphate + NADPH + H+ (R05688, EC 1.1.1.267). Catalysed by 1-deoxy-D-xylulose-5-phosphate reductoisomerase: 110789453.
Step 3: 2-C-Methyl-D-erythritol 4-phosphate <=> 4-(Cytidine 5'-diphospho)-2-C-methyl-D-erythritol. 2-C-Methyl-D-erythritol 4-phosphate + CTP <=> 4-(Cytidine 5'-diphospho)-2-C-methyl-D-erythritol + Diphosphate (R05633, EC 2.7.7.60). Catalysed by 2-C-methyl-D-erythritol 4-phosphate cytidylyltransferase: 110792389.
Step 4: 4-(Cytidine 5'-diphospho)-2-C-methyl-D-erythritol <=> 2-Phospho-4-(cytidine 5'-diphospho)-2-C-methyl-D-erythritol. 4-(Cytidine 5'-diphospho)-2-C-methyl-D-erythritol + ATP <=> 2-Phospho-4-(cytidine 5'-diphospho)-2-C-methyl-D-erythritol + ADP (R05634, EC 2.7.1.148). Catalysed by 4-diphosphocytidyl-2-C-methyl-D-erythritol kinase: 110793264.
Step 5: 2-Phospho-4-(cytidine 5'-diphospho)-2-C-methyl-D-erythritol <=> 2-C-Methyl-D-erythritol 2,4-cyclodiphosphate. 2-Phospho-4-(cytidine 5'-diphospho)-2-C-methyl-D-erythritol <=> 2-C-Methyl-D-erythritol 2,4-cyclodiphosphate + CMP (R05637, EC 4.6.1.12). Catalysed by 2-C-methyl-D-erythritol 2,4-cyclodiphosphate synthase: 110805603.
Step 6: 2-C-Methyl-D-erythritol 2,4-cyclodiphosphate <=> 1-Hydroxy-2-methyl-2-butenyl 4-diphosphate. 2-C-Methyl-D-erythritol 2,4-cyclodiphosphate + 2 Reduced ferredoxin <=> 1-Hydroxy-2-methyl-2-butenyl 4-diphosphate + H2O + 2 Oxidized ferredoxin (R08689, EC 1.17.7.1). Catalysed by (E)-4-hydroxy-3-methylbut-2-enyl-diphosphate synthase: 110797907. Alternatively: 1-Hydroxy-2-methyl-2-butenyl 4-diphosphate + H2O + Oxidized flavodoxin <=> 2-C-Methyl-D-erythritol 2,4-cyclodiphosphate + Reduced flavodoxin (R10859, EC 1.17.7.3). Catalysed by (E)-4-hydroxy-3-methylbut-2-enyl-diphosphate synthase: 110797907.
Step 7: 1-Hydroxy-2-methyl-2-butenyl 4-diphosphate <=> Isopentenyl diphosphate. 1-Hydroxy-2-methyl-2-butenyl 4-diphosphate + 2 Reduced ferredoxin + 2 H+ <=> Isopentenyl diphosphate + 2 Oxidized ferredoxin + H2O (R05884, EC 1.17.7.4). Catalysed by 4-hydroxy-3-methylbut-2-en-1-yl diphosphate reductase: 110806255.
Step 8: Isopentenyl diphosphate <=> Dimethylallyl diphosphate (R01123, EC 5.3.3.2). Catalysed by isopentenyl-diphosphate Delta-isomerase: 110791428.

[Lysine biosynthesis, DAP aminotransferase pathway, aspartate => lysine (module M00527, complete in this genome)]
Step 1: L-Aspartate <=> 4-Phospho-L-aspartate. ATP + L-Aspartate <=> ADP + 4-Phospho-L-aspartate (R00480, EC 2.7.2.4). Catalysed by aspartate kinase: 110785762; bifunctional aspartokinase / homoserine dehydrogenase 1: 110797740.
Step 2: 4-Phospho-L-aspartate <=> L-Aspartate 4-semialdehyde. L-Aspartate 4-semialdehyde + Orthophosphate + NADP+ <=> 4-Phospho-L-aspartate + NADPH + H+ (R02291, EC 1.2.1.11). Catalysed by aspartate-semialdehyde dehydrogenase: 110785304.
Step 3: L-Aspartate 4-semialdehyde <=> (2S,4S)-4-Hydroxy-2,3,4,5-tetrahydrodipicolinate. L-Aspartate 4-semialdehyde + Pyruvate <=> (2S,4S)-4-Hydroxy-2,3,4,5-tetrahydrodipicolinate + H2O (R10147, EC 4.3.3.7). Catalysed by 4-hydroxy-tetrahydrodipicolinate synthase: 110779570.
Step 4: (2S,4S)-4-Hydroxy-2,3,4,5-tetrahydrodipicolinate <=> 2,3,4,5-Tetrahydrodipicolinate. 2,3,4,5-Tetrahydrodipicolinate + NAD+ + H2O <=> (2S,4S)-4-Hydroxy-2,3,4,5-tetrahydrodipicolinate + NADH + H+ (R04198, EC 1.17.1.8). Catalysed by 4-hydroxy-tetrahydrodipicolinate reductase: 110782928. Alternatively: 2,3,4,5-Tetrahydrodipicolinate + NADP+ + H2O <=> (2S,4S)-4-Hydroxy-2,3,4,5-tetrahydrodipicolinate + NADPH + H+ (R04199, EC 1.17.1.8). Catalysed by 4-hydroxy-tetrahydrodipicolinate reductase: 110782928.
Step 5: 2,3,4,5-Tetrahydrodipicolinate <=> LL-2,6-Diaminoheptanedioate. LL-2,6-Diaminoheptanedioate + 2-Oxoglutarate <=> 2,3,4,5-Tetrahydrodipicolinate + L-Glutamate + H2O (R07613, EC 2.6.1.83). Catalysed by LL-diaminopimelate aminotransferase: 110776263, 110788119, 110805436.
Step 6: LL-2,6-Diaminoheptanedioate <=> meso-2,6-Diaminoheptanedioate (R02735, EC 5.1.1.7). Catalysed by diaminopimelate epimerase: 110797400.
Step 7: meso-2,6-Diaminoheptanedioate <=> L-Lysine. meso-2,6-Diaminoheptanedioate <=> L-Lysine + CO2 (R00451, EC 4.1.1.20). Catalysed by diaminopimelate decarboxylase: 110803060.

[Deoxyribonucleotide biosynthesis, ADP/GDP/CDP/UDP => dATP/dGTP/dCTP/dUTP (module M00053, complete in this genome)]
Step 1: ADP <=> dADP. dADP + Thioredoxin disulfide + H2O <=> Thioredoxin + ADP (R02017, EC 1.17.4.1). Catalysed by ribonucleoside-diphosphate reductase subunit M1: 110792679, 110794252; ribonucleoside-diphosphate reductase subunit M2: 110783576, 110784989, 130469574.
Step 2: dADP <=> dATP. ATP + dADP <=> ADP + dATP (R01137, EC 2.7.4.6). Catalysed by nucleoside-diphosphate kinase: 110774835, 110803934.
Step 3: New starting compound: GDP <=> dGDP. dGDP + Thioredoxin disulfide + H2O <=> GDP + Thioredoxin (R02019, EC 1.17.4.1). Catalysed by ribonucleoside-diphosphate reductase subunit M1: 110792679, 110794252; ribonucleoside-diphosphate reductase subunit M2: 110783576, 110784989, 130469574.
Step 4: dGDP <=> dGTP. ATP + dGDP <=> ADP + dGTP (R01857, EC 2.7.4.6). Catalysed by nucleoside-diphosphate kinase: 110774835, 110803934.
Step 5: New starting compound: CDP <=> dCDP. dCDP + Thioredoxin disulfide + H2O <=> Thioredoxin + CDP (R02024, EC 1.17.4.1). Catalysed by ribonucleoside-diphosphate reductase subunit M1: 110792679, 110794252; ribonucleoside-diphosphate reductase subunit M2: 110783576, 110784989, 130469574.
Step 6: dCDP <=> dCTP. ATP + dCDP <=> ADP + dCTP (R02326, EC 2.7.4.6). Catalysed by nucleoside-diphosphate kinase: 110774835, 110803934.
Step 7: New starting compound: UDP <=> dUDP. dUDP + Thioredoxin disulfide + H2O <=> Thioredoxin + UDP (R02018, EC 1.17.4.1). Catalysed by ribonucleoside-diphosphate reductase subunit M1: 110792679, 110794252; ribonucleoside-diphosphate reductase subunit M2: 110783576, 110784989, 130469574.
Step 8: dUDP <=> dUTP. ATP + dUDP <=> ADP + dUTP (R02331, EC 2.7.4.6). Catalysed by nucleoside-diphosphate kinase: 110774835, 110803934.

[Citrate cycle, first carbon oxidation, oxaloacetate => 2-oxoglutarate (module M00010, complete in this genome)]
Step 1: Oxaloacetate + Acetyl-CoA <=> Citrate. Citrate + CoA <=> Acetyl-CoA + H2O + Oxaloacetate (R00351, EC 2.3.3.1). Catalysed by citrate synthase: 110783289, 110783722, 110798295.
Step 2: Citrate <=> Isocitrate. Citrate <=> cis-Aconitate + H2O (R01325, EC 4.2.1.3). Catalysed by aconitate hydratase: 110778582. Then: Isocitrate <=> cis-Aconitate + H2O (R01900, EC 4.2.1.3). Catalysed by aconitate hydratase: 110778582. Alternatively: Citrate <=> Isocitrate (R01324, EC 4.2.1.3). Catalysed by aconitate hydratase: 110778582.
Step 3: Isocitrate <=> 2-Oxoglutarate. Isocitrate + NADP+ <=> Oxalosuccinate + NADPH + H+ (R01899, EC 1.1.1.42). Catalysed by isocitrate dehydrogenase: 110782339, 110786727, 110801972. Then: Oxalosuccinate <=> 2-Oxoglutarate + CO2 (R00268, EC 1.1.1.42). Catalysed by isocitrate dehydrogenase: 110782339, 110786727, 110801972. Alternatively: Isocitrate + NADP+ <=> 2-Oxoglutarate + CO2 + NADPH + H+ (R00267, EC 1.1.1.42). Catalysed by isocitrate dehydrogenase: 110782339, 110786727, 110801972. Alternatively: Isocitrate + NAD+ <=> 2-Oxoglutarate + CO2 + NADH + H+ (R00709, EC 1.1.1.41). Catalysed by isocitrate dehydrogenase (NAD+): 110789597, 110796048, 110805959.

[Ascorbate biosynthesis, plants, fructose-6P => ascorbate (module M00114, complete in this genome)]
Step 1: D-Fructose 6-phosphate <=> D-Mannose 6-phosphate. D-Mannose 6-phosphate <=> D-Fructose 6-phosphate (R00772, EC 5.3.1.8). Catalysed by mannose-6-phosphate isomerase: 110801609.
Step 2: D-Mannose 6-phosphate <=> D-Mannose 1-phosphate (R01818, EC 5.4.2.8). Catalysed by phosphomannomutase: 110800399.
Step 3: D-Mannose 1-phosphate <=> GDP-mannose. GTP + D-Mannose 1-phosphate <=> Diphosphate + GDP-mannose (R00885, EC 2.7.7.13). Catalysed by mannose-1-phosphate guanylyltransferase: 110776900, 110785479, 110786830.
Step 4: GDP-mannose <=> GDP-L-galactose (R00889, EC 5.1.3.18). Catalysed by GDP-D-mannose 3', 5'-epimerase: 110783785.
Step 5: GDP-L-galactose <=> beta-L-Galactose 1-phosphate. GDP-L-galactose + D-Mannose 1-phosphate <=> beta-L-Galactose 1-phosphate + GDP-mannose (R07678, EC 2.7.7.69). Catalysed by GDP-L-galactose phosphorylase: 110790995, 110800362.
Step 6: beta-L-Galactose 1-phosphate <=> L-Galactose. beta-L-Galactose 1-phosphate + H2O <=> L-Galactose + Orthophosphate (R07674, EC 3.1.3.93). Catalysed by inositol-phosphate phosphatase / L-galactose 1-phosphate phosphatase: 110776252; inositol-phosphate phosphatase / L-galactose 1-phosphate phosphatase / histidinol-phosphatase: 110792578.
Step 7: L-Galactose <=> L-Galactono-1,4-lactone. L-Galactose + NAD+ <=> L-Galactono-1,4-lactone + NADH + H+ (R07675, EC 1.1.1.316). Catalysed by L-galactose dehydrogenase: 110788012.
Step 8: L-Galactono-1,4-lactone <=> Ascorbate. L-Galactono-1,4-lactone + 2 Ferricytochrome c <=> Ascorbate + 2 Ferrocytochrome c + 2 H+ (R00640, EC 1.3.2.3). Catalysed by L-galactono-1,4-lactone dehydrogenase: 110778008.

[Methionine biosynthesis, aspartate => homoserine => methionine (module M00017, complete in this genome)]
Step 1: L-Aspartate <=> 4-Phospho-L-aspartate. Reaction R00480 (110785762, 110797740), as in step 1 of module M00527.
Step 2: 4-Phospho-L-aspartate <=> L-Aspartate 4-semialdehyde. Reaction R02291 (110785304), as in step 2 of module M00527.
Step 3: L-Aspartate 4-semialdehyde <=> L-Homoserine. L-Homoserine + NAD+ <=> L-Aspartate 4-semialdehyde + NADH + H+ (R01773, EC 1.1.1.3). Catalysed by bifunctional aspartokinase / homoserine dehydrogenase 1: 110797740. Alternatively: L-Homoserine + NADP+ <=> L-Aspartate 4-semialdehyde + NADPH + H+ (R01775, EC 1.1.1.3). Catalysed by bifunctional aspartokinase / homoserine dehydrogenase 1: 110797740.
Step 4: L-Homoserine <=> O-Succinyl-L-homoserine. Reaction R01777.
Step 5: O-Succinyl-L-homoserine <=> L-Cystathionine. Reaction R03260.
Step 6: From the product of step 3: L-Homoserine <=> O-Phospho-L-homoserine. ATP + L-Homoserine <=> ADP + O-Phospho-L-homoserine (R01771, EC 2.7.1.39). Catalysed by homoserine kinase: 110786650.
Step 7: O-Phospho-L-homoserine <=> L-Cystathionine. O-Phospho-L-homoserine + L-Cysteine <=> L-Cystathionine + Orthophosphate (R13363, EC 2.5.1.160). Catalysed by plant cystathionine gamma-synthase: 110795484.
Step 8: L-Cystathionine <=> L-Homocysteine. L-Cystathionine + H2O <=> L-Homocysteine + Ammonia + Pyruvate (R01286, EC 4.4.1.13). Catalysed by cysteine-S-conjugate beta-lyase: 110793797.
Step 9: L-Homocysteine <=> L-Methionine. 5-Methyltetrahydropteroyltri-L-glutamate + L-Homocysteine <=> Tetrahydropteroyltri-L-glutamate + L-Methionine (R04405, EC 2.1.1.14). Catalysed by 5-methyltetrahydropteroyltriglutamate--homocysteine methyltransferase: 110776645, 110785336.

[Gibberellin A12 biosynthesis, plants, GAPP => GA12 (module M00927, complete in this genome)]
Step 1: Geranylgeranyl diphosphate <=> ent-Copalyl diphosphate (R02068, EC 5.5.1.13). Catalysed by ent-copalyl diphosphate synthase: 110797142.
Step 2: ent-Copalyl diphosphate <=> ent-Kaurene. ent-Copalyl diphosphate <=> ent-Kaurene + Diphosphate (R05092, EC 4.2.3.19). Catalysed by ent-kaurene synthase: 110779336.
Step 3: ent-Kaurene <=> Kaur-16-en-18-ol. ent-Kaurene + [Reduced NADPH---hemoprotein reductase] + Oxygen <=> Kaur-16-en-18-ol + [Oxidized NADPH---hemoprotein reductase] + H2O (R06291, EC 1.14.14.86). Catalysed by ent-kaurene oxidase: 110783160.
Step 4: Kaur-16-en-18-ol <=> Kaur-16-en-18-al. Kaur-16-en-18-ol + [Reduced NADPH---hemoprotein reductase] + Oxygen <=> Kaur-16-en-18-al + [Oxidized NADPH---hemoprotein reductase] + 2 H2O (R06292, EC 1.14.14.86). Catalysed by ent-kaurene oxidase: 110783160.
Step 5: Kaur-16-en-18-al <=> Kaur-16-en-18-oic acid. Kaur-16-en-18-al + [Reduced NADPH---hemoprotein reductase] + Oxygen <=> Kaur-16-en-18-oic acid + [Oxidized NADPH---hemoprotein reductase] + H2O (R06293, EC 1.14.14.86). Catalysed by ent-kaurene oxidase: 110783160.
